AGORA2 Streptococcus agalactiae FSL S3 001: Squalene and cholesterol synthesis
Organism: Streptococcus agalactiae FSL S3 001
7 reactions and 14 genes.

1. (2E,6E)-farnesyl-diphosphate diphosphate-lyase(alpha-farnesene-forming) (FDPDPL)
   Farnesyl diphosphate ⇌ alpha-Farnesene + Diphosphate  (cytosol)
   Genes: SAG0047_RS116645 or WP_001269902.1

2. Hydroxymethylglutaryl CoA reductase (ir) (HMGCOARxi), EC 1.1.1.88
   2 proton + Hydroxymethylglutaryl-CoA + 2 Nicotinamide adenine dinucleotide - reduced → Coenzyme A + (R)-mevalonate + 2 Nicotinamide adenine dinucleotide  (cytosol)
   Genes: SAG0047_RS116960

3. Mevalonate Kinase (ATP) Cytosol (MEVK1c)
   ATP + (R)-mevalonate → (R)-5-phosphonatomevalonate(3-) + ADP + proton  (cytosol)
   Genes: (WP_000659719.1 or SAG0047_RS116915) or (SAG0047_RS115235 or scrK [WP_000164274.1])

4. Phosphomevalonate Kinase, Cytosol (PMEVKc)
   (R)-5-phosphonatomevalonate(3-) + ATP → (R)-5-Diphosphomevalonate + ADP  (cytosol)
   Genes: SAG0047_RS116925 or WP_000241520.1

5. Diphosphomevalonate Decarboxylase, Cytosol (DPMVDc)
   (R)-5-Diphosphomevalonate + ATP → ADP + Carbon dioxide + Isopentenyl diphosphate + hydrogenphosphate  (cytosol)
   Genes: SAG0047_RS116920 or WP_000348826.1

6. Isopentenyl-Diphosphate D-Isomerase (IPDDI), EC 5.3.3.2
   Isopentenyl diphosphate ⇌ Dimethylallyl diphosphate  (cytosol)
   Genes: SAG0047_RS116930

7. Hydroxymethylglutaryl CoA synthase (HMGCOAS), EC 2.3.3.10
   Coenzyme A + proton + Hydroxymethylglutaryl-CoA ⇌ Acetoacetyl-CoA + Acetyl-CoA + Water  (cytosol)
   Genes: WP_001244949.1 or SAG0047_RS116965

Genes: SAG0047_RS116920, WP_000348826.1, SAG0047_RS116645, WP_001269902.1, SAG0047_RS116960, WP_001244949.1, SAG0047_RS116965, SAG0047_RS116930, WP_000659719.1, SAG0047_RS116915, SAG0047_RS115235, scrK, SAG0047_RS116925, WP_000241520.1